One subsystem of Path2Models BMID000000142225, a genome-scale metabolic model of Listeria monocytogenes serotype 4b str. LL195: 2 reactions and 2 genes.
The model assigns no subsystems; reactions are grouped by the KEGG pathway of their KEGG reaction, so a group may be only a fragment of its pathway. Arrows are two-way because the pipeline did not curate directions.

reaction | equation | compartment | EC | gene rule | PMID
R07771 | AMP + a [lipoyl-carrier protein] N6-lipoyl-L-lysine ⇌ lipoyl-AMP(1-) + apoprotein | intracellular | 2.7.7.63 | BN389_07970 or BN389_09610 | -
ATP:lipoate adenylyltransferase | H(+) + lipoate + ATP ⇌ diphosphate(3-) + lipoyl-AMP(1-) | intracellular | 2.7.7.63 | BN389_07970 or BN389_09610 | -

Genes: BN389_07970, BN389_09610

Subsystem: Lipoic acid metabolism